One subsystem of filtered-Reactions.tbl (DriesClose/Validation-PaRMMoSaHN), a genome-scale metabolic model of an organism or community that the file does not name: 9 reactions and 4 genes.

1. AMP:diphosphate phospho-D-ribosyltransferase, EC 2.4.2.7
   PRPP + Adenine → PPi + H+ + AMP  (cytosol)
   Genes: KDHFCO_00090 or KDHFCO_03220 or KDHFCO_05205

2. IMP:diphosphate phospho-D-ribosyltransferase, EC 2.4.2.8
   PRPP + HYXN → PPi + H+ + IMP  (cytosol)
   Genes: KDHFCO_00090 or KDHFCO_05205

3. GMP:diphosphate 5-phospho-alpha-D-ribosyltransferase, EC 2.4.2.7
   PRPP + Guanine → PPi + H+ + GMP  (cytosol)
   Genes: KDHFCO_00090 or KDHFCO_03220 or KDHFCO_05205 or KDHFCO_07060

4. XMP:pyrophosphate phosphoribosyltransferase, EC 2.4.2.22
   PRPP + XAN → PPi + H+ + XMP  (cytosol)
   Genes: KDHFCO_00090 or KDHFCO_05205 or KDHFCO_07060

5. 1-(5'-Phosphoribosyl)-5-amino-4-imidazolecarboxamide:pyrophosphate phosphoribosyltransferase, EC 2.4.2.7
   PRPP + 5-Amino-4-imidazolecarboxyamide → PPi + H+ + AICAR  (cytosol)
   Genes: KDHFCO_03220

6. adenine phosphoribosyltransferase, EC 2.4.2.7
   PPi + H+ + AICAR ⇌ PRPP + C04051  (cytosol)
   Genes: KDHFCO_03220

7. 6-thioinosine 5'-monophosphate:diphosphate phospho-D-ribosyltransferase, EC 2.4.2.8
   PRPP + Mercaptopurine ⇌ PPi + 6-Thioinosine 5'-monophosphate  (cytosol)
   Genes: KDHFCO_00090 or KDHFCO_05205

8. 6-methylthiopurine 5'-monophosphate ribonucleotide:diphosphate phospho-D-ribosyltransferase, EC 2.4.2.8
   PRPP + 6-Methylmercaptopurine → PPi + 6-Methylthioinosine-5'-monophosphate  (cytosol)
   Genes: KDHFCO_00090 or KDHFCO_05205

9. 6-thioguanosine monophosphate:diphosphate phospho-D-ribosyltransferase, EC 2.4.2.8
   PRPP + Thioguanine ⇌ PPi + 6-Thioguanosine monophosphate  (cytosol)
   Genes: KDHFCO_00090 or KDHFCO_05205

Genes: KDHFCO_00090, KDHFCO_03220, KDHFCO_05205, KDHFCO_07060

Subsystem: adenine salvage